One subsystem of blankName (saracardoso/Metabolic_Models), a genome-scale metabolic model of Homo sapiens: 19 reactions and 11 genes.

1. MAR03301, EC 1.3.3.6
   linoleoyl-CoA + O2 -> H2O2 + trans,cis,cis-2,9,12-octadecatrienoyl-CoA  (peroxisome)
   Genes: ACOX3 or ACOX1
   Evidence: PMID 8973539, 10407780, 11356167

2. MAR03302, EC 4.2.1.17
   H2O + trans,cis,cis-2,9,12-octadecatrienoyl-CoA -> (3S)-3-hydroxylinoleoyl-CoA  (peroxisome)
   Genes: HADHA and EHHADH and ECI1 and ECI2
   Evidence: PMID 9920399, 10407780, 7923814, 9568246

3. MAR03304, EC 1.1.1.35, 1.1.1.211
   (3S)-3-hydroxylinoleoyl-CoA + NAD+ -> 3-oxolinoleoyl-CoA + H+ + NADH  (peroxisome)
   Genes: ACAA1 and EHHADH and HSD17B4
   Evidence: PMID 7846063

4. MAR03305, EC 2.3.1.16
   3-oxolinoleoyl-CoA + CoA -> acetyl-CoA + cis,cis-palmito-7,10-dienoyl-CoA  (peroxisome)
   Genes: ACAA1 and MYO5B
   Evidence: PMID 10407780, 9920399, 7923814, 9568246

5. MAR03306, EC 1.3.3.6
   cis,cis-palmito-7,10-dienoyl-CoA + O2 -> H2O2 + trans,cis,cis-2,7,10-hexadecatrienoyl-CoA  (peroxisome)
   Genes: ACOX3 or ACOX1
   Evidence: PMID 8973539, 10407780, 11356167

6. MAR03307, EC 4.2.1.17
   H2O + trans,cis,cis-2,7,10-hexadecatrienoyl-CoA -> (3S)-3-hydroxy-cis,cis-palmito-7,10-dienoyl-CoA  (peroxisome)
   Genes: HADHA and EHHADH and ECI1 and ECI2
   Evidence: PMID 9920399, 9568246, 7923814, 10407780, 7775433, 10407780

7. MAR03309, EC 1.1.1.35, 1.1.1.211
   (3S)-3-hydroxy-cis,cis-palmito-7,10-dienoyl-CoA + NAD+ -> 3-oxo-cis,cis-7,10-hexadecadienoyl-CoA + H+ + NADH  (peroxisome)
   Genes: ACAA1 and EHHADH and HSD17B4
   Evidence: PMID 10407780, 7775433

8. MAR03310, EC 2.3.1.16
   3-oxo-cis,cis-7,10-hexadecadienoyl-CoA + CoA -> acetyl-CoA + cis,cis-myristo-5,8-dienoyl-CoA  (peroxisome)
   Genes: ACAA1 and MYO5B
   Evidence: PMID 10407780, 9568246, 7923814, 9920399, 7775433, 10407780

9. MAR03311, EC 1.3.3.6
   cis,cis-myristo-5,8-dienoyl-CoA + O2 -> H2O2 + trans-2-cis,cis-5,8-tetradecatrienoyl-CoA  (peroxisome)
   Genes: ACOX3 or ACOX1
   Evidence: PMID 8973539, 10407780, 11356167

10. MAR03312, EC 4.2.1.17
   H2O + trans-2-cis,cis-5,8-tetradecatrienoyl-CoA -> 3(S)-hydroxy-(5Z,8Z)-tetradecadienoyl-CoA  (peroxisome)
   Genes: HADHA and EHHADH and ECI1 and ECI2
   Evidence: PMID 9920399, 10407780, 7923814, 9568246

11. MAR03314, EC 1.1.1.35, 1.1.1.211
   3(S)-hydroxy-(5Z,8Z)-tetradecadienoyl-CoA + NAD+ -> 3-oxo-cis,cis-5,8-tetradecadienoyl-CoA + H+ + NADH  (peroxisome)
   Genes: ACAA1 and EHHADH and HSD17B4
   Evidence: PMID 11451959

12. MAR03315, EC 2.3.1.16
   3-oxo-cis,cis-5,8-tetradecadienoyl-CoA + CoA -> acetyl-CoA + cis,cis-3,6-dodecadienoyl-CoA  (peroxisome)
   Genes: ACAA1 and MYO5B
   Evidence: PMID 10407780, 9920399, 7923814, 9568246

13. MAR03316, EC 5.3.3.8
   cis,cis-3,6-dodecadienoyl-CoA -> trans,cis-lauro-2,6-dienoyl-CoA  (peroxisome)
   Genes: HADHA and EHHADH and ECI1 and ECI2
   Evidence: PMID 10407780

14. MAR03317, EC 4.2.1.17
   H2O + trans,cis-lauro-2,6-dienoyl-CoA -> (3S)-3-hydroxydodec-cis-6-enoyl-CoA  (peroxisome)
   Genes: HADHA and EHHADH and ECI1 and ECI2
   Evidence: PMID 9920399, 10407780, 7923814, 9568246

15. MAR03319, EC 1.1.1.35, 1.1.1.211
   (3S)-3-hydroxydodec-cis-6-enoyl-CoA + NAD+ -> 3-oxolaur-6-cis-enoyl-CoA + H+ + NADH  (peroxisome)
   Genes: ACAA1 and EHHADH and HSD17B4

16. MAR03320, EC 2.3.1.16
   3-oxolaur-6-cis-enoyl-CoA + CoA -> 4-cis-decenoyl-CoA + acetyl-CoA  (peroxisome)
   Genes: ACAA1 and MYO5B
   Evidence: PMID 7923814, 9920399, 10407780, 9568246

17. MAR03321, EC 1.3.3.6
   4-cis-decenoyl-CoA -> 2-trans-4-cis-decadienoyl-CoA + 2 H+  (peroxisome)
   Genes: ACOX3 or ACOX1
   Evidence: PMID 8973539, 10407780, 11356167

18. MAR03322, EC 1.3.1.34
   2-trans-4-cis-decadienoyl-CoA + H+ + NADH -> NAD+ + trans-3-decenoyl-CoA  (peroxisome)
   Genes: DECR1 or DECR2
   Evidence: PMID 7775433, 11356164

19. MAR03323, EC 5.3.3.8
   (2E)-decenoyl-CoA <-> trans-3-decenoyl-CoA  (peroxisome)
   Genes: HADHA and EHHADH and ECI1 and ECI2

Genes: ACOX3, ACOX1, HADHA, EHHADH, ECI1, ECI2, ACAA1, HSD17B4, MYO5B, DECR1, DECR2

Subsystem: Beta oxidation of di-unsaturated fatty acids (n-6) (peroxisomal)